# Cardiolipin Biosynthesis CL(10:0/16:0/16:1(9Z)/18:1(9Z)) (SMP0004406, PW005204)

Organism: Saccharomyces cerevisiae
Category: Metabolite Pathway / Metabolic

## Reactions and transport
1. Hydrogen Ion + Glycerone phosphate + NADPH => NADP + Glycerol 3-phosphate
2. (2E)-Hexadecenoyl-CoA + Glycerol 3-phosphate => Coenzyme A + 1-palmitoylglycerol 3-phosphate; catalysed by Glycerol-3-phosphate O-acyltransferase (GPT2, SCT1)
3. Palmityl-CoA + 1-palmitoylglycerol 3-phosphate => Coenzyme A + PA(10:0/16:0); catalysed by oleoyl-CoA: lysophosphatidate acyltransferase (LOA1, ALE1, TGL4, SLC1, TGL5)
4. Transport: PA(10:0/16:0) [Mitochondrial Outer Membrane] => PA(10:0/16:0) [Inner Membrane]; transporter: Ups1/Mdm35p heterodimer (UPS1, MDM35)
5. Transport: PA(10:0/16:0) [Endoplasmic Reticulum] => PA(10:0/16:0) [Mitochondrial Outer Membrane]; transporter: ERMES COMPLEX (MMM1, MDM12, MDM10, MDM34)
6. PA(10:0/16:0) + Cytidine triphosphate + Hydrogen Ion => CDP-DG(10:0/16:0) + Pyrophosphate; catalysed by Phosphatidate cytidylyltransferase (CDS1, TAM41); EC 2.7.7.41
7. CDP-DG(10:0/16:0) + Glycerol 3-phosphate => Cytidine monophosphate + PGP(16:0/16:0) + Hydrogen Ion; catalysed by CDP-diacylglycerol--glycerol-3-phosphate 3-phosphatidyltransferase (PGS1); EC 2.7.8.5
8. Water + PGP(16:0/16:0) => PG(16:0/16:0) + Phosphate; catalysed by Phosphatidylglycerophosphatase GEP4, mitochondrial (GEP4); EC 3.1.3.27
9. PG(16:0/16:0) + CDP-DG(16:1(9Z)/18:1(9Z)) => Cytidine monophosphate + Hydrogen Ion + CL(10:0/16:0/16:1(9Z)/18:1(9Z)); catalysed by Cardiolipin synthase (CMP-forming) (CRD1); EC 2.7.8.41
10. CL(10:0/16:0/16:1(9Z)/18:1(9Z)) => CL(10:0/16:0/16:1(9Z)/18:1(9Z)) (the change is not specified)
11. CL(10:0/16:0/16:1(9Z)/18:1(9Z)) => 1-MLCL(0:0/10:0/16:0/16:1(9Z)); catalysed by lipase Cldp1 (CENPK1137D_3078)
12. 1-MLCL(0:0/10:0/16:0/16:1(9Z)) => 2-MLCL(10:0/16:0/16:1(9Z)/0:0)
13. 2-MLCL(10:0/16:0/16:1(9Z)/0:0) => 2-MLCL(10:0/16:0/16:1(9Z)/0:0) (the change is not specified)
14. 2-MLCL(10:0/16:0/16:1(9Z)/0:0) => CL(10:0/16:0/16:1(9Z)/18:1(9Z)); catalysed by transacylase Taz1p (CENPK1137D_1833)

## Proteins
Glycerol-3-phosphate O-acyltransferase 2 (GPT2, P36148); Glycerol-3-phosphate O-acyltransferase 1 (SCT1, P32784); acyl-CoA:lyso-phospholipid acyltransferase (ALE1, Q08548); Probable 1-acyl-sn-glycerol-3-phosphate acyltransferase (SLC1, P33333); Lipase 4 (TGL4, P36165); Lysophosphatidic acid:oleoyl-CoA acyltransferase 1 (LOA1, Q06508); Lipase 5 (TGL5, Q12043); CDP-diacylglycerol--glycerol-3-phosphate 3-phosphatidyltransferase (PGS1, P25578); Phosphatidate cytidylyltransferase, mitochondrial (TAM41, P53230); Phosphatidylglycerophosphatase GEP4, mitochondrial (GEP4, P38812); Protein UPS1, mitochondrial (UPS1, Q05776); Mitochondrial distribution and morphology protein 34 (MDM34, P53083); Phosphatidate cytidylyltransferase (CDS1, P38221); Mitochondrial distribution and morphology protein 35 (MDM35, O60200); Maintenance of mitochondrial morphology protein 1 (MMM1, P41800); Mitochondrial distribution and morphology protein 10 (MDM10, P18409); Mitochondrial distribution and morphology protein 12 (MDM12, Q92328); Cardiolipin synthase (CMP-forming) (CRD1, Q07560); lipase Cldp1 (CENPK1137D_3078, N1P9W4); transacylase Taz1p (CENPK1137D_1833, N1NWI7)

## Metabolites
(2E)-Hexadecenoyl-CoA; 1-MLCL(0:0/10:0/16:0/16:1(9Z)); 1-palmitoylglycerol 3-phosphate; 2-MLCL(10:0/16:0/16:1(9Z)/0:0); CDP-DG(10:0/16:0); CDP-DG(16:1(9Z)/18:1(9Z)); CL(10:0/16:0/16:1(9Z)/18:1(9Z)); Coenzyme A; Cytidine monophosphate; Cytidine triphosphate; Glycerol 3-phosphate; Glycerone phosphate; Hydrogen Ion; NADP; NADPH; PA(10:0/16:0); PG(16:0/16:0); PGP(16:0/16:0); Palmityl-CoA; Phosphate; Pyrophosphate; Water

## Description
The biosynthesis of cardiolipin (CL) begins in the endoplasmic reticulum. Glycerone phosphate interacts with an NADPH resulting in the release of NADP and glycerol 3-phosphate. Glycerol 3-phosphate reacts with glycerol-3-phosphate O-acyltransferase resulting in the release of 1-acyl-sn-glycerol 3-phosphate (lysophosphatidic acid or LysoPA). The resulting compound reacts with an acyl-CoA via lysophosphatidate acyltransferase, resulting in the release of a phosphatidic acid (PA or 1,2-diacyl-sn-glycerol 3-phosphate). Phosphatidic acid is transported to the mitochondrial outer membrane. Once in, it gets transported into the mitochondrial inner membrane. The phosphatidic acid reacts with cytidine triphosphate through a phosphatidate cytidyltransferase resulting in the release of a CDP-diacylglycerol (CDP-DG). The resulting compound reacts with a glycerol 3-phosphate through a CDP-diacylglycerol-glycerol-3-phosphate 3-phosphatidyltransferase resulting in the release of cytidine monophosphate and phosphatidylglycerophosphate (PGP). PGP reacts with phosphatidylglycerophosphatase GEP4 resulting in the release of phosphatidylglycerol (PG). PG reacts with a CDP-DG through a cardiolipin synthase resulting in the release of CL and cytidine monophosphate. Cardiolipin remodelling begins with the removal of an acyl chain to form 1-monolysocardiolipin (1-MLCL) via the lipase Cld1p. This is followed by the enzyme Taz1p transferring an acyl chain from a phospholipid (e.g. phosphatidylcholine) to reform cardiolipin.

## References
PMID 8196651, PMID 7961476, PMID 15210723, PMID 7476212, PMID 8789261, PMID 9169874, PMID 11544256, PMID 8196765, PMID 24374639, PMID 7608137, PMID 1332308, PMID 8972579, PMID 8203164